ATP-driven transport in an organism or community that the file does not name
Subsystem of 1338_or_mb1_mdr_rdr_dp_mb2_lib_bz_fix (JorgeAEP/JorgeEspejel_MasterThesis), a genome-scale metabolic model of an organism or community that the file does not name. It holds 10 reactions and 4 genes.
The model file names no subsystems; reactions are grouped by the subsystem or pathway that their identifiers have in BiGG, VMH, KEGG or MetaCyc, so a group may be only a fragment of its pathway.

1. L-arginine transport via ABC system, EC 3.6.3.21
   L-Arginine [extracellular space] + ATP [cytosol] + H2O [cytosol] → ADP [cytosol] + L-Arginine [cytosol] + H+ [cytosol] + Phosphate [cytosol]
   Genes: JHFHOD_00732 or JHFHOD_05474

2. L-asparagine transport via ABC system
   L-Asparagine [extracellular space] + ATP [cytosol] + H2O [cytosol] → ADP [cytosol] + L-Asparagine [cytosol] + H+ [cytosol] + Phosphate [cytosol]
   Genes: JHFHOD_00732 or JHFHOD_05474

3. Glycine transport via ABC system
   ATP [cytosol] + Glycine [extracellular space] + H2O [cytosol] → ADP [cytosol] + Glycine [cytosol] + H+ [cytosol] + Phosphate [cytosol]
   Genes: JHFHOD_00732 or JHFHOD_05474

4. L-lysine transport via ABC system, EC 3.6.3.21
   ATP [cytosol] + H2O [cytosol] + L-Lysine [extracellular space] → ADP [cytosol] + H+ [cytosol] + L-Lysine [cytosol] + Phosphate [cytosol]
   Genes: JHFHOD_00732 or JHFHOD_05474

5. NAabc
   ATP [cytosol] + H2O [cytosol] + Sodium [extracellular space] → ADP [cytosol] + H+ [cytosol] + Sodium [cytosol] + Phosphate [cytosol]
   Genes: JHFHOD_03043 or JHFHOD_04959

6. PHEabc
   ATP [cytosol] + H2O [cytosol] + L-Phenylalanine [extracellular space] → ADP [cytosol] + H+ [cytosol] + L-Phenylalanine [cytosol] + Phosphate [cytosol]
   Genes: JHFHOD_00732 or JHFHOD_05474

7. L-serine transport via ABC system
   ATP [cytosol] + H2O [cytosol] + L-Serine [extracellular space] → ADP [cytosol] + H+ [cytosol] + Phosphate [cytosol] + L-Serine [cytosol]
   Genes: JHFHOD_00732 or JHFHOD_05474

8. L-threonine transport via ABC system
   ATP [cytosol] + H2O [cytosol] + L-Threonine [extracellular space] → ADP [cytosol] + H+ [cytosol] + Phosphate [cytosol] + L-Threonine [cytosol]
   Genes: JHFHOD_00732 or JHFHOD_05474

9. TRPabc
   ATP [cytosol] + H2O [cytosol] + L-Tryptophan [extracellular space] → ADP [cytosol] + H+ [cytosol] + Phosphate [cytosol] + L-Tryptophan [cytosol]
   Genes: JHFHOD_00732 or JHFHOD_05474

10. TYRabc
   ATP [cytosol] + H2O [cytosol] + L-Tyrosine [extracellular space] → ADP [cytosol] + H+ [cytosol] + Phosphate [cytosol] + L-Tyrosine [cytosol]
   Genes: JHFHOD_00732 or JHFHOD_05474

Genes: JHFHOD_00732, JHFHOD_05474, JHFHOD_03043, JHFHOD_04959